YL58 (AGStecher/OMM12-Resource): acetate conversion to acetyl-CoA
Organism: Blautia producta
3 reactions.

- ATP + CoA + Acetate => PPi + H+ + AMP + Acetyl-CoA in the cytosol. Acetate:CoA ligase (AMP-forming) (EC 6.2.1.1), no gene assigned.
- ATP + Acetate => PPi + Acetyl adenylate in the cytosol. ATP:acetate adenylyltransferase (EC 6.2.1.1), no gene assigned.
- CoA + Acetyl adenylate => H+ + AMP + Acetyl-CoA in the cytosol. acetyl adenylate:CoA acetyltransferase (EC 6.2.1.1), no gene assigned.